Path2Models BMID000000142777: Aminobenzoate degradation
Organism: Yersinia pestis bv. Medievalis (strain Harbin 35)
5 reactions and 6 genes.
The model assigns no subsystems; reactions are grouped by the KEGG pathway of their KEGG reaction, so a group may be only a fragment of its pathway. Arrows are two-way because the pipeline did not curate directions.

- H2O + crotonoyl-CoA(4-) ⇌ (S)-3-hydroxybutanoyl-CoA(4-) in the intracellular. (S)-3-Hydroxybutanoyl-CoA hydro-lyase (EC 4.2.1.-, 4.2.1.116, 4.2.1.17, 4.2.1.55), encoded by YPC_0474 or YPC_1498. KEGG R03026.
- H2O + 4-nitrophenyl phosphate ⇌ H(+) + 4-nitrophenolate + phosphate in the intracellular. 4-Nitrophenyl phosphate phosphohydrolase (EC 3.1.3.1, 3.1.3.2, 3.1.3.41), encoded by YPC_1922 or YPC_1753. KEGG R03024.
- 3 H(+) + NADH(2-) + anthranilate + dioxygen ⇌ CO(2) + NH4(+) + catechol + NAD(+) in the intracellular. Anthranilate,NADH:oxygen oxidoreductase (1,2-hydroxylating, deaminating, decarboxylating) (EC 1.14.12.1), encoded by YPC_0874. KEGG R00823.
- 3 H(+) + anthranilate + dioxygen + NADPH ⇌ CO(2) + NH4(+) + catechol + NADP(+) in the intracellular. Anthranilate,NADPH:oxygen oxidoreductase (1,2-hydroxylating, deaminating, decarboxylating) (EC 1.14.12.1), encoded by YPC_0874. KEGG R00825.
- H2O + Benzoyl phosphate ⇌ 2 H(+) + benzoate + phosphate in the intracellular. Benzoyl phosphate phosphohydrolase (EC 3.6.1.7), encoded by YPC_2713. KEGG R01421.